A KEGG organism pathway
Organism: Aneurinibacillus sp. XH2 (Prokaryotes > Bacteria > Bacilli > Aneurinibacillus) (part 7 of 7)
Derived from the reference map by orthology, which does not show that the pathway is active here.

Further reactions:
* Methylamine <=> Formaldehyde. Methylamine + H2O + 2 Amicyanin <=> Formaldehyde + Ammonia + 2 Reduced amicyanin + 2 H+ (R00606, EC 1.4.9.1). Catalysed by quinohemoprotein amine dehydrogenase: ACH33_09155.
* Molybdoenzyme molybdenum cofactor <=> Guanylyl molybdenum cofactor. Molybdoenzyme molybdenum cofactor + GTP <=> Guanylyl molybdenum cofactor + Diphosphate (R11581, EC 2.7.7.77). Catalysed by molybdenum cofactor guanylyltransferase: ACH33_09445.
* 5-Oxoproline <=> L-Glutamate. ATP + 5-Oxoproline + 2 H2O <=> ADP + Orthophosphate + L-Glutamate (R00251, EC 3.5.2.9). Catalysed by 5-oxoprolinase (ATP-hydrolysing) subunit A: ACH33_01045, ACH33_08805.
* Propanoate <=> Propanoyl-CoA. ATP + Propanoate + CoA <=> AMP + Diphosphate + Propanoyl-CoA (R00925, EC 6.2.1.1). Catalysed by acetyl-CoA synthetase: ACH33_05930, ACH33_13480, ACH33_13805.
* D-Tagatose 6-phosphate <=> D-Tagatose 1,6-bisphosphate. D-Tagatose 6-phosphate + ATP <=> D-Tagatose 1,6-bisphosphate + ADP (R03236, EC 2.7.1.11). Catalysed by 6-phosphofructokinase 1: ACH33_13315.
* D-Tagatose 6-phosphate <=> D-Tagatose 1,6-bisphosphate. CTP + D-Tagatose 6-phosphate <=> CDP + D-Tagatose 1,6-bisphosphate (R03237, EC 2.7.1.11). Catalysed by 6-phosphofructokinase 1: ACH33_13315.
* D-Tagatose 6-phosphate <=> D-Tagatose 1,6-bisphosphate. UTP + D-Tagatose 6-phosphate <=> UDP + D-Tagatose 1,6-bisphosphate (R03238, EC 2.7.1.11). Catalysed by 6-phosphofructokinase 1: ACH33_13315.
* D-Tagatose 6-phosphate <=> D-Tagatose 1,6-bisphosphate. ITP + D-Tagatose 6-phosphate <=> IDP + D-Tagatose 1,6-bisphosphate (R03239, EC 2.7.1.11). Catalysed by 6-phosphofructokinase 1: ACH33_13315.
* myo-Inositol 4-phosphate <=> myo-Inositol. myo-Inositol 4-phosphate + H2O <=> myo-Inositol + Orthophosphate (R01186, EC 3.1.3.25). Catalysed by myo-inositol-1(or 4)-monophosphatase: ACH33_14240.
* Glycerone <=> Glycerol. Glycerol + NAD+ <=> Glycerone + NADH + H+ (R01034, EC 1.1.1.6). Catalysed by glycerol dehydrogenase: gldA (ACH33_14450).
* N-Carbamoylputrescine <=> Putrescine. N-Carbamoylputrescine + H2O <=> Putrescine + CO2 + Ammonia (R01152, EC 3.5.1.53). Catalysed by N-carbamoylputrescine amidase: ACH33_05825.
* 4-Aminobutyraldehyde <=> 4-Aminobutanoate. 4-Aminobutyraldehyde + NADP+ + H2O <=> 4-Aminobutanoate + NADPH + H+ (R01986, EC 1.2.1.3). Catalysed by aldehyde dehydrogenase (NAD+): ACH33_09655, ACH33_13110.
* 4-Aminobutyraldehyde <=> 4-Aminobutanoate. 4-Aminobutyraldehyde + NAD+ + H2O <=> 4-Aminobutanoate + NADH + H+ (R02549, EC 1.2.1.3). Catalysed by aldehyde dehydrogenase (NAD+): ACH33_09655, ACH33_13110.
* Putrescine <=> 4-Aminobutyraldehyde. Putrescine + 2-Oxoglutarate <=> 4-Aminobutyraldehyde + L-Glutamate (R01155, EC 2.6.1.82). Catalysed by putrescine aminotransferase: ACH33_17060.
* 5-Hydroxy-N-formylkynurenine <=> 5-Hydroxykynurenine. 5-Hydroxy-N-formylkynurenine + H2O <=> 5-Hydroxykynurenine + Formate (R04911, EC 3.5.1.9). Catalysed by arylformamidase: ACH33_00090, ACH33_10000.
* 3,4-Dihydroxymandelaldehyde <=> 3,4-Dihydroxyphenylethyleneglycol. 3,4-Dihydroxyphenylethyleneglycol + NAD+ <=> 3,4-Dihydroxymandelaldehyde + NADH + H+ (R04880, EC 1.1.1.1). Catalysed by alcohol dehydrogenase: ACH33_10715.
* N-Methylhydantoin <=> N-Carbamoylsarcosine. ATP + N-Methylhydantoin + 2 H2O <=> ADP + Orthophosphate + N-Carbamoylsarcosine (R03187, EC 3.5.2.14). Catalysed by N-methylhydantoinase A: ACH33_10145; N-methylhydantoinase B: ACH33_10140.
* L-Glutamate 5-semialdehyde <=> L-Glutamate. L-Glutamate 5-semialdehyde + NAD+ + H2O <=> L-Glutamate + NADH + H+ (R00245, EC 1.2.1.88). Catalysed by 1-pyrroline-5-carboxylate dehydrogenase: ACH33_02925, ACH33_03730.
* 3'-Phosphoadenylyl sulfate <=> Adenylyl sulfate. 3'-Phosphoadenylyl sulfate + H2O <=> Adenylyl sulfate + Orthophosphate (R00508, EC 3.1.3.7). Catalysed by bifunctional oligoribonuclease and PAP phosphatase NrnA: ACH33_07490.
* Parapyruvate <=> Pyruvate. Parapyruvate <=> 2 Pyruvate (R00008, EC 4.1.3.17). Catalysed by 4-hydroxy-4-methyl-2-oxoglutarate aldolase: ACH33_09855.
* sn-Glycerol 3-phosphate <=> Glycerone phosphate. sn-Glycerol 3-phosphate + NAD+ <=> Glycerone phosphate + NADH + H+ (R00842, EC 1.1.1.94). Catalysed by glycerol-3-phosphate dehydrogenase (NAD(P)+): gpsA (ACH33_12460).
* sn-Glycerol 3-phosphate <=> Glycerone phosphate. sn-Glycerol 3-phosphate + NADP+ <=> Glycerone phosphate + NADPH + H+ (R00844, EC 1.1.1.94). Catalysed by glycerol-3-phosphate dehydrogenase (NAD(P)+): gpsA.
* sn-Glycerol 3-phosphate <=> Glycerol. ATP + Glycerol <=> ADP + sn-Glycerol 3-phosphate (R00847, EC 2.7.1.30). Catalysed by glycerol kinase: glpK (ACH33_17705).
* sn-Glycerol 3-phosphate <=> Glycerone phosphate. sn-Glycerol 3-phosphate + FAD <=> Glycerone phosphate + FADH2 (R00848, EC 1.1.5.3). Catalysed by glycerol-3-phosphate dehydrogenase: ACH33_17700.
* sn-Glycerol 3-phosphate <=> 1-Acyl-sn-glycerol 3-phosphate. Acyl phosphate + sn-Glycerol 3-phosphate <=> 1-Acyl-sn-glycerol 3-phosphate + Orthophosphate (R12241, EC 2.3.1.275). Catalysed by acyl phosphate:glycerol-3-phosphate acyltransferase: ACH33_12465.
* 1,2-Diacyl-sn-glycerol <=> Phosphatidate. ATP + 1,2-Diacyl-sn-glycerol <=> ADP + Phosphatidate (R02240, EC 2.7.1.107). Catalysed by diacylglycerol kinase (ATP): ACH33_05075, ACH33_16105.
* 1,2-Diacyl-sn-glycerol <=> 3-D-Glucosyl-1,2-diacylglycerol. UDP-glucose + 1,2-Diacyl-sn-glycerol <=> UDP + 3-D-Glucosyl-1,2-diacylglycerol (R02689, EC 2.4.1.315). Catalysed by processive 1,2-diacylglycerol beta-glucosyltransferase: ACH33_11200.
* 3-D-Glucosyl-1,2-diacylglycerol <=> Diglucosyldiacylglycerol. 3-D-Glucosyl-1,2-diacylglycerol + UDP-glucose <=> Diglucosyldiacylglycerol + UDP (R04377, EC 2.4.1.315). Catalysed by processive 1,2-diacylglycerol beta-glucosyltransferase: ACH33_11200.
* N-Acetyl-D-glucosamine 6-phosphate <=> D-Glucosamine 6-phosphate. N-Acetyl-D-glucosamine 6-phosphate + H2O <=> D-Glucosamine 6-phosphate + Acetate (R02059, EC 3.5.1.25). Catalysed by N-acetylglucosamine-6-phosphate deacetylase: ACH33_12745.
* 3-(Methylthio)propanoate <=> 1,2-Dihydroxy-5-(methylthio)pent-1-en-3-one. 1,2-Dihydroxy-5-(methylthio)pent-1-en-3-one + Oxygen <=> 3-(Methylthio)propanoate + Formate + CO (R07363, EC 1.13.11.53). Catalysed by 1,2-dihydroxy-3-keto-5-methylthiopentene dioxygenase: ACH33_15425.
* Ethanolamine <=> Acetaldehyde. Ethanolamine <=> Acetaldehyde + Ammonia (R00749, EC 4.3.1.7). Catalysed by ethanolamine ammonia-lyase large subunit: ACH33_10350, ACH33_10390; ethanolamine ammonia-lyase small subunit: ACH33_10345, ACH33_10385; ethanolamine utilization protein EutA: ACH33_10395.
* CDP-diacylglycerol <=> Phosphatidylglycerophosphate. CDP-diacylglycerol + sn-Glycerol 3-phosphate <=> CMP + Phosphatidylglycerophosphate (R01801, EC 2.7.8.5). Catalysed by CDP-diacylglycerol---glycerol-3-phosphate 3-phosphatidyltransferase: ACH33_12040.
* Cardiolipin <=> Phosphatidylglycerol. 2 Phosphatidylglycerol <=> Cardiolipin + Glycerol (R07390, EC 2.7.8.-). Catalysed by cardiolipin synthase A/B: ACH33_03010.
* D-Glucose 6-phosphate <=> D-Fructose 6-phosphate (R00771, EC 5.3.1.9). Catalysed by glucose-6-phosphate isomerase: ACH33_12550, ACH33_13310.
* Cys-Gly <=> Glycine + L-Cysteine. Cys-Gly + H2O <=> L-Cysteine + Glycine (R00899, EC 3.4.11.1). Catalysed by leucyl aminopeptidase: ACH33_03525, ACH33_06550.
* R-S-Cysteinylglycine <=> S-Substituted L-cysteine. R-S-Cysteinylglycine + H2O <=> S-Substituted L-cysteine + Glycine (R04951, EC 3.4.11.1). Catalysed by leucyl aminopeptidase: ACH33_03525, ACH33_06550.
* Glutathione disulfide <=> Glutathione. Hydrogen peroxide + 2 Glutathione <=> Glutathione disulfide + 2 H2O (R00274, EC 1.11.1.9). Catalysed by glutathione peroxidase: ACH33_13685.
* L-Fuculose 1-phosphate <=> Glycerone phosphate. L-Fuculose 1-phosphate <=> Glycerone phosphate + (S)-Lactaldehyde (R02262, EC 4.1.2.17). Catalysed by L-fuculose-phosphate aldolase: ACH33_13605.
* Nitroalkane <=> Nitrite. Ethylnitronate + Oxygen + Reduced FMN <=> Acetaldehyde + Nitrite + FMN + H2O (R00025, EC 1.13.12.16). Catalysed by nitronate monooxygenase: ACH33_10015.
* (R)-Malate <=> Pyruvate. (R)-Malate + NAD+ <=> Pyruvate + CO2 + NADH + H+ (R00215, EC 1.1.1.83). Catalysed by tartrate dehydrogenase/decarboxylase / D-malate dehydrogenase: ACH33_04670.
* 4-Carboxy-4-hydroxy-2-oxoadipate <=> Oxaloacetate. 4-Carboxy-4-hydroxy-2-oxoadipate <=> Oxaloacetate + Pyruvate (R00350, EC 4.1.3.17). Catalysed by 4-hydroxy-4-methyl-2-oxoglutarate aldolase: ACH33_09855.
* L-Asparagine <=> L-Aspartate. L-Asparagine + H2O <=> L-Aspartate + Ammonia (R00485, EC 3.5.1.1). Catalysed by L-asparaginase: ACH33_11130.
* L-Asparagine <=> L-Aspartate. ATP + L-Aspartate + L-Glutamine + H2O <=> AMP + Diphosphate + L-Asparagine + L-Glutamate (R00578, EC 6.3.5.4). Catalysed by asparagine synthase (glutamine-hydrolysing): ACH33_01120, ACH33_17145.
* ITP <=> IMP. ITP + H2O <=> IMP + Diphosphate (R00720, EC 3.6.1.66). Catalysed by XTP/dITP diphosphohydrolase: ACH33_03915.
* ITP <=> IDP. ATP + IDP <=> ADP + ITP (R00722, EC 2.7.4.6). Catalysed by nucleoside-diphosphate kinase: ACH33_12380.
* Ethanol <=> Acetaldehyde. Ethanol + NAD+ <=> Acetaldehyde + NADH + H+ (R00754, EC 1.1.1.1). Catalysed by alcohol dehydrogenase: ACH33_10715.
* D-Ribose <=> D-Ribose 5-phosphate. ATP + D-Ribose <=> ADP + D-Ribose 5-phosphate (R01051, EC 2.7.1.15). Catalysed by ribokinase: ACH33_14535.
* ADP-ribose <=> D-Ribose 5-phosphate. ADP-ribose + H2O <=> AMP + D-Ribose 5-phosphate (R01054, EC 3.6.1.13, 3.6.1.-). Catalysed by ADP-ribose diphosphatase: ACH33_12980.
* Butanal <=> Butanoyl-CoA. Butanal + CoA + NAD+ <=> Butanoyl-CoA + NADH + H+ (R01172, EC 1.2.1.10). Catalysed by acetaldehyde dehydrogenase (acetylating): ACH33_10375; acetaldehyde dehydrogenase: ACH33_11710.
* O-Acetyl-L-homoserine <=> L-Homocysteine. O-Acetyl-L-homoserine + Hydrogen sulfide <=> L-Homocysteine + Acetate (R01287, EC 2.5.1.49). Catalysed by O-acetylhomoserine (thiol)-lyase: ACH33_05215.
* 2-Oxosuccinamate <=> Oxaloacetate. 2-Oxosuccinamate + H2O <=> Oxaloacetate + Ammonia (R00348, EC 3.5.1.3). Catalysed by omega-amidase: ACH33_05775.
* Cob(I)alamin <=> Cobamide coenzyme. ATP + Cob(I)alamin <=> Triphosphate + Cobamide coenzyme (R01492, EC 2.5.1.17). Catalysed by cob(I)alamin adenosyltransferase: ACH33_15345; cob(I)alamin adenosyltransferase: ACH33_02960.
* Deoxycytidine <=> dCMP. dCMP + H2O <=> Deoxycytidine + Orthophosphate (R01664, EC 3.1.3.5). Catalysed by 5'-nucleotidase: ACH33_03275; 5'/3'-nucleotidase: ACH33_13095.
* Butanoic acid <=> Butanoyl-CoA. Butanoyl-CoA + Acetate <=> Butanoic acid + Acetyl-CoA (R01179, EC 2.8.3.8). Catalysed by acetate CoA/acetoacetate CoA-transferase alpha subunit: ACH33_16660; acetate CoA/acetoacetate CoA-transferase beta subunit: ACH33_16655.
* (R)-S-Lactoylglutathione <=> (R)-Lactate. (R)-S-Lactoylglutathione + H2O <=> Glutathione + (R)-Lactate (R01736, EC 3.1.2.6). Catalysed by hydroxyacylglutathione hydrolase: ACH33_06600.
* 2-Keto-D-gluconic acid <=> D-Gluconic acid. D-Gluconic acid + FAD <=> 2-Keto-D-gluconic acid + FADH2 (R01741, EC 1.1.99.3). Catalysed by gluconate 2-dehydrogenase alpha chain: ACH33_17685; gluconate 2-dehydrogenase gamma chain: ACH33_17680.
* O-Acetyl-L-homoserine <=> L-Homoserine. Acetyl-CoA + L-Homoserine <=> CoA + O-Acetyl-L-homoserine (R01776, EC 2.3.1.31). Catalysed by homoserine O-acetyltransferase/O-succinyltransferase: metX, ACH33_12575.
* O-Acetyl-L-homoserine <=> L-Homocysteine. O-Acetyl-L-homoserine + Thiosulfate + Thioredoxin + H+ <=> L-Homocysteine + Sulfite + Thioredoxin disulfide + Acetate (R02026). Catalysed by O-acetylhomoserine (thiol)-lyase: ACH33_05215.
* Imidazole-4-acetaldehyde <=> Imidazole-4-acetate. Imidazole-4-acetaldehyde + NAD+ + H2O <=> Imidazole-4-acetate + NADH + H+ (R04065, EC 1.2.1.3). Catalysed by aldehyde dehydrogenase (NAD+): ACH33_09655, ACH33_13110.
* (S)-Lactaldehyde <=> Methylglyoxal. (S)-Lactaldehyde + NADP+ <=> Methylglyoxal + NADPH + H+ (R02260, EC 1.1.1.283). Catalysed by methylglyoxal/glyoxal reductase: ACH33_10465.
* (S)-Lactaldehyde <=> Methylglyoxal. (S)-Lactaldehyde + NAD+ <=> Methylglyoxal + NADH + H+ (R10715, EC 1.1.1.6). Catalysed by glycerol dehydrogenase: gldA.
* Nicotinamide-beta-riboside <=> Nicotinamide. Nicotinamide-beta-riboside + Orthophosphate <=> Nicotinamide + alpha-D-Ribose 1-phosphate (R02294, EC 2.4.2.1). Catalysed by purine-nucleoside phosphorylase: ACH33_12935, ACH33_12940.
* Nicotinamide-beta-riboside <=> Nicotinamide D-ribonucleotide. Nicotinamide D-ribonucleotide + H2O <=> Nicotinamide-beta-riboside + Orthophosphate (R02323, EC 3.1.3.5). Catalysed by 5'-nucleotidase: ACH33_03275; 5'/3'-nucleotidase: ACH33_13095.
* Nicotinamide D-ribonucleotide <=> NAD+. ATP + Nicotinamide D-ribonucleotide <=> Diphosphate + NAD+ (R00137, EC 2.7.7.18). Catalysed by nicotinate-nucleotide adenylyltransferase: nadD.
* Propane-1,2-diol <=> Propanal. Propane-1,2-diol <=> Propanal + H2O (R02376, EC 4.2.1.28). Catalysed by propanediol dehydratase medium subunit: ACH33_14430; propanediol dehydratase small subunit: ACH33_14425.
* Deoxycytidine <=> Deoxyuridine. Deoxycytidine + H2O <=> Deoxyuridine + Ammonia (R02485, EC 3.5.4.5). Catalysed by cytidine deaminase: ACH33_05500.
* Deoxyuridine <=> dUMP. ATP + Deoxyuridine <=> ADP + dUMP (R02099, EC 2.7.1.21). Catalysed by thymidine kinase: ACH33_01375.
* Deoxyuridine <=> dUMP. dUMP + H2O <=> Deoxyuridine + Orthophosphate (R02102, EC 3.1.3.5). Catalysed by 5'-nucleotidase: ACH33_03275; 5'/3'-nucleotidase: ACH33_13095.
* Deoxyuridine <=> Uracil. Deoxyuridine + Orthophosphate <=> Uracil + 2-Deoxy-D-ribose 1-phosphate (R02484, EC 2.4.2.2, 2.4.2.1). Catalysed by pyrimidine-nucleoside phosphorylase: deoA; purine-nucleoside phosphorylase: ACH33_12935, ACH33_12940.
* beta-D-Fructose 6-phosphate <=> alpha-D-Glucose 6-phosphate. alpha-D-Glucose 6-phosphate <=> beta-D-Fructose 6-phosphate (R02740, EC 5.3.1.9). Catalysed by glucose-6-phosphate isomerase: ACH33_12550, ACH33_13310.
* 2-Deoxy-D-ribose 1-phosphate <=> 2-Deoxy-D-ribose 5-phosphate (R02749, EC 5.4.2.7). Catalysed by phosphopentomutase: ACH33_12945.
* 2-Deoxy-D-ribose 5-phosphate <=> D-Glyceraldehyde 3-phosphate. 2-Deoxy-D-ribose 5-phosphate <=> D-Glyceraldehyde 3-phosphate + Acetaldehyde (R01066, EC 4.1.2.4). Catalysed by deoxyribose-phosphate aldolase: ACH33_05360.
* 2-Deoxy-D-ribose 5-phosphate <=> Deoxyribose. 2-Deoxy-D-ribose 5-phosphate + ADP <=> Deoxyribose + ATP (R02750, EC 2.7.1.15). Catalysed by ribokinase: ACH33_14535.
* 3-Oxoacyl-[acyl-carrier protein] <=> (3R)-3-Hydroxyacyl-[acyl-carrier protein]. (3R)-3-Hydroxyacyl-[acyl-carrier protein] + NADP+ <=> 3-Oxoacyl-[acyl-carrier protein] + NADPH + H+ (R02767, EC 1.1.1.100). Catalysed by 3-oxoacyl-[acyl-carrier protein] reductase: fabG, ACH33_07070, ACH33_09865, ACH33_12065, ACH33_13670, ACH33_14460.
* UDP-N-acetylmuramoyl-L-alanine <=> UDP-N-acetylmuramoyl-L-alanyl-D-glutamate. ATP + UDP-N-acetylmuramoyl-L-alanine + D-Glutamate <=> ADP + Orthophosphate + UDP-N-acetylmuramoyl-L-alanyl-D-glutamate (R02783, EC 6.3.2.9). Catalysed by UDP-N-acetylmuramoylalanine--D-glutamate ligase: murD (ACH33_06715).
* UDP-N-acetylmuramoyl-L-alanyl-gamma-D-glutamyl-L-lysine <=> UDPMurNAc(oyl-L-Ala-D-gamma-Glu-L-Lys-D-Ala-D-Ala). ATP + UDP-N-acetylmuramoyl-L-alanyl-gamma-D-glutamyl-L-lysine + D-Alanyl-D-alanine <=> ADP + Orthophosphate + UDPMurNAc(oyl-L-Ala-D-gamma-Glu-L-Lys-D-Ala-D-Ala) (R04573, EC 6.3.2.10). Catalysed by UDP-N-acetylmuramoyl-tripeptide--D-alanyl-D-alanine ligase: ACH33_05455, ACH33_11160.
* UDPMurNAc(oyl-L-Ala-D-gamma-Glu-L-Lys-D-Ala-D-Ala) <=> MurAc(oyl-L-Ala-D-gamma-Glu-L-Lys-D-Ala-D-Ala)-diphospho-undecaprenol. UDPMurNAc(oyl-L-Ala-D-gamma-Glu-L-Lys-D-Ala-D-Ala) + di-trans,poly-cis-Undecaprenyl phosphate <=> UMP + MurAc(oyl-L-Ala-D-gamma-Glu-L-Lys-D-Ala-D-Ala)-diphospho-undecaprenol (R05629, EC 2.7.8.13). Catalysed by phospho-N-acetylmuramoyl-pentapeptide-transferase: ACH33_06710.
* MurAc(oyl-L-Ala-D-gamma-Glu-L-Lys-D-Ala-D-Ala)-diphospho-undecaprenol <=> Undecaprenyl-diphospho-N-acetylmuramoyl-(N-acetylglucosamine)-L-alanyl-gamma-D-glutamyl-L-lysyl-D-alanyl-D-alanine. MurAc(oyl-L-Ala-D-gamma-Glu-L-Lys-D-Ala-D-Ala)-diphospho-undecaprenol + UDP-N-acetyl-alpha-D-glucosamine <=> Undecaprenyl-diphospho-N-acetylmuramoyl-(N-acetylglucosamine)-L-alanyl-gamma-D-glutamyl-L-lysyl-D-alanyl-D-alanine + UDP (R05662, EC 2.4.1.227). Catalysed by UDP-N-acetylglucosamine--N-acetylmuramyl-(pentapeptide) pyrophosphoryl-undecaprenol N-acetylglucosamine transferase: ACH33_06725.
* XTP <=> Xanthosine 5'-phosphate. XTP + H2O <=> Xanthosine 5'-phosphate + Diphosphate (R02720, EC 3.6.1.66). Catalysed by XTP/dITP diphosphohydrolase: ACH33_03915.
* Pantetheine <=> Pantetheine 4'-phosphate. ATP + Pantetheine <=> ADP + Pantetheine 4'-phosphate (R02971, EC 2.7.1.33). Catalysed by type III pantothenate kinase: ACH33_18145.
* UDP-N-acetylmuramoyl-L-alanine <=> UDP-N-acetylmuramate. ATP + UDP-N-acetylmuramate + L-Alanine <=> ADP + Orthophosphate + UDP-N-acetylmuramoyl-L-alanine (R03193, EC 6.3.2.8). Catalysed by UDP-N-acetylmuramate--alanine ligase: murC (ACH33_04065).
* 4-Trimethylammoniobutanal <=> 4-Trimethylammoniobutanoate. 4-Trimethylammoniobutanal + NAD+ + H2O <=> 4-Trimethylammoniobutanoate + NADH + H+ (R03283, EC 1.2.1.3). Catalysed by aldehyde dehydrogenase (NAD+): ACH33_09655, ACH33_13110.
* 3-Hydroxyphenylacetate <=> 3,4-Dihydroxyphenylacetate. 3-Hydroxyphenylacetate + Oxygen + NADH + H+ <=> 3,4-Dihydroxyphenylacetate + NAD+ + H2O (R03299, EC 1.14.14.9). Catalysed by 4-hydroxyphenylacetate 3-monooxygenase: ACH33_14090; anthranilate 3-monooxygenase (FAD) / 4-hydroxyphenylacetate 3-monooxygenase: ACH33_11740.
* 2',3'-Cyclic AMP <=> 3'-AMP. 2',3'-Cyclic AMP + H2O <=> 3'-AMP (R03537, EC 3.1.4.16). Catalysed by 2',3'-cyclic-nucleotide 2'-phosphodiesterase: ACH33_11995.
* 3'-AMP <=> Adenosine. 3'-AMP + H2O <=> Adenosine + Orthophosphate (R01562, EC 3.1.3.6). Catalysed by 5'/3'-nucleotidase: ACH33_13095.
* 2',3'-Cyclic UMP <=> 3'-UMP. 2',3'-Cyclic UMP + H2O <=> 3'-UMP (R03538, EC 3.1.4.16). Catalysed by 2',3'-cyclic-nucleotide 2'-phosphodiesterase: ACH33_11995.
* 3'-UMP <=> Uridine. 3'-UMP + H2O <=> Uridine + Orthophosphate (R01877, EC 3.1.3.6). Catalysed by 5'/3'-nucleotidase: ACH33_13095.
* Carbamate <=> Carbamoyl phosphate. ATP + Carbamate <=> ADP + Carbamoyl phosphate (R01395, EC 6.3.5.5). Catalysed by carbamoyl-phosphate synthase large subunit: ACH33_02145, ACH33_06860; carbamoyl-phosphate synthase small subunit: ACH33_02140, ACH33_06855.
* D-Allose 6-phosphate <=> D-Allulose 6-phosphate (R09030, EC 5.3.1.6). Catalysed by ribose 5-phosphate isomerase B: ACH33_01435.
* L-Selenocysteine <=> L-Alanine + Hydrogen selenide. L-Selenocysteine + Reduced acceptor <=> Hydrogen selenide + L-Alanine + Acceptor (R03599, EC 4.4.1.16). Catalysed by cysteine desulfurase / selenocysteine lyase: ACH33_03200.
* Glutaminyl-tRNA <=> L-Glutamine. ATP + L-Glutamine + tRNA(Gln) <=> AMP + Diphosphate + Glutaminyl-tRNA (R03652, EC 6.1.1.18). Catalysed by glutaminyl-tRNA synthetase: ACH33_00650.
* Phylloquinone <=> Phylloquinol. Phylloquinone + NADH + H+ <=> Phylloquinol + NAD+ (R03816, EC 1.6.5.2). Catalysed by NAD(P)H dehydrogenase (quinone): ACH33_15430.
* Glutaminyl-tRNA <=> L-Glutamyl-tRNA(Gln). Glutaminyl-tRNA + L-Glutamate + Orthophosphate + ADP <=> L-Glutamyl-tRNA(Gln) + L-Glutamine + ATP + H2O (R03905, EC 6.3.5.7). Catalysed by aspartyl-tRNA(Asn)/glutamyl-tRNA(Gln) amidotransferase subunit A: gatA (ACH33_16160); aspartyl-tRNA(Asn)/glutamyl-tRNA(Gln) amidotransferase subunit B: ACH33_16155; aspartyl-tRNA(Asn)/glutamyl-tRNA(Gln) amidotransferase subunit C: ACH33_16165.
* L-Glutamyl-tRNA(Gln) <=> L-Glutamate. ATP + L-Glutamate + tRNA(Gln) <=> AMP + Diphosphate + L-Glutamyl-tRNA(Gln) (R03651, EC 6.1.1.24). Catalysed by nondiscriminating glutamyl-tRNA synthetase: ACH33_17970.
* 2',3'-Cyclic CMP <=> 3'-CMP. 2',3'-Cyclic CMP + H2O <=> 3'-CMP (R03929, EC 3.1.4.16). Catalysed by 2',3'-cyclic-nucleotide 2'-phosphodiesterase: ACH33_11995.
* 3'-CMP <=> Cytidine. 3'-CMP + H2O <=> Cytidine + Orthophosphate (R02370, EC 3.1.3.6). Catalysed by 5'/3'-nucleotidase: ACH33_13095.
* 2-Hydroxyglutarate <=> 2-Hydroxyglutaryl-CoA. Acetyl-CoA + 2-Hydroxyglutarate <=> Acetate + 2-Hydroxyglutaryl-CoA (R04000, EC 2.8.3.12). Catalysed by glutaconate CoA-transferase, subunit A: ACH33_09425, ACH33_13475; glutaconate CoA-transferase, subunit B: ACH33_09430, ACH33_13470.
* 3-Hydroxyisovaleryl-CoA <=> 3-Methylcrotonyl-CoA. 3-Hydroxyisovaleryl-CoA <=> 3-Methylcrotonyl-CoA + H2O (R04137, EC 4.2.1.17). Catalysed by enoyl-CoA hydratase: ACH33_08105.
* 2-Aminoethylphosphonate <=> Phosphonoacetaldehyde. 2-Aminoethylphosphonate + Pyruvate <=> Phosphonoacetaldehyde + L-Alanine (R04152, EC 2.6.1.37). Catalysed by 2-aminoethylphosphonate-pyruvate transaminase: ACH33_08975.
* (2S,3S)-3-Hydroxy-2-methylbutanoyl-CoA <=> 2-Methylbut-2-enoyl-CoA. (2S,3S)-3-Hydroxy-2-methylbutanoyl-CoA <=> 2-Methylbut-2-enoyl-CoA + H2O (R04204, EC 4.2.1.17). Catalysed by enoyl-CoA hydratase: ACH33_08105.
* 2-Methylbut-2-enoyl-CoA <=> (S)-2-Methylbutanoyl-CoA. (S)-2-Methylbutanoyl-CoA + Acceptor <=> 2-Methylbut-2-enoyl-CoA + Reduced acceptor (R03172, EC 1.3.8.1). Catalysed by butyryl-CoA dehydrogenase: ACH33_01295.
* 5-Hydroxyindoleacetaldehyde <=> 5-Hydroxyindoleacetate. 5-Hydroxyindoleacetaldehyde + NAD+ + H2O <=> 5-Hydroxyindoleacetate + H+ + NADH (R04903, EC 1.2.1.3). Catalysed by aldehyde dehydrogenase (NAD+): ACH33_09655, ACH33_13110.
* Selenohomocysteine <=> L-Selenomethionine. Selenohomocysteine + 5-Methyltetrahydropteroyltri-L-glutamate <=> L-Selenomethionine + Tetrahydropteroyltri-L-glutamate (R09365, EC 2.1.1.13). Catalysed by 5-methyltetrahydrofolate--homocysteine methyltransferase: ACH33_02685; methionine synthase / methylenetetrahydrofolate reductase (NADH): ACH33_02690.
* L-Selenomethionine <=> Selenomethionyl-tRNA(Met). ATP + L-Selenomethionine + tRNA(Met) <=> AMP + Diphosphate + Selenomethionyl-tRNA(Met) (R04773, EC 6.1.1.10). Catalysed by methionyl-tRNA synthetase: ACH33_18320.
* 2',3'-Cyclic GMP <=> Guanosine 3'-phosphate. 2',3'-Cyclic GMP + H2O <=> Guanosine 3'-phosphate (R05135, EC 3.1.4.16). Catalysed by 2',3'-cyclic-nucleotide 2'-phosphodiesterase: ACH33_11995.
* Guanosine 3'-phosphate <=> Guanosine. Guanosine 3'-phosphate + H2O <=> Guanosine + Orthophosphate (R02148, EC 3.1.3.6). Catalysed by 5'/3'-nucleotidase: ACH33_13095.
* trans-3-Chloroacrylic acid <=> trans-3-Chloroallyl aldehyde. trans-3-Chloroallyl aldehyde + H2O <=> trans-3-Chloroacrylic acid + 2 H+ (R05237, EC 1.2.1.3). Catalysed by aldehyde dehydrogenase (NAD+): ACH33_09655, ACH33_13110.
* trans-3-Chloroallyl aldehyde <=> trans-3-Chloro-2-propene-1-ol. trans-3-Chloro-2-propene-1-ol + NAD+ <=> trans-3-Chloroallyl aldehyde + NADH + H+ (R05233, EC 1.1.1.1). Catalysed by alcohol dehydrogenase: ACH33_10715.
* cis-3-Chloroacrylic acid <=> cis-3-Chloroallyl aldehyde. cis-3-Chloroallyl aldehyde + H2O <=> cis-3-Chloroacrylic acid + 2 H+ (R05238, EC 1.2.1.3). Catalysed by aldehyde dehydrogenase (NAD+): ACH33_09655, ACH33_13110.
* cis-3-Chloroallyl aldehyde <=> cis-3-Chloro-2-propene-1-ol. cis-3-Chloro-2-propene-1-ol + NAD+ <=> cis-3-Chloroallyl aldehyde + NADH + H+ (R05234, EC 1.1.1.1). Catalysed by alcohol dehydrogenase: ACH33_10715.
* Chloroacetic acid <=> Chloroacetaldehyde. Chloroacetaldehyde + NAD+ + H2O <=> Chloroacetic acid + NADH + H+ (R05286, EC 1.2.1.3). Catalysed by aldehyde dehydrogenase (NAD+): ACH33_09655, ACH33_13110.
* (R,R)-Tartaric acid <=> 2-Hydroxy-3-oxosuccinate. (R,R)-Tartaric acid + NAD+ <=> 2-Hydroxy-3-oxosuccinate + NADH + H+ (R06180, EC 1.1.1.93). Catalysed by tartrate dehydrogenase/decarboxylase / D-malate dehydrogenase: ACH33_04670.
* Propan-2-ol <=> Acetone. Propan-2-ol + NAD+ <=> Acetone + NADH + H+ (R10703, EC 1.1.1.-). Catalysed by alcohol dehydrogenase: ACH33_11475.
* Propane-1,2-diol <=> Hydroxyacetone. Propane-1,2-diol + NAD+ <=> Hydroxyacetone + NADH + H+ (R10717, EC 1.1.1.6). Catalysed by glycerol dehydrogenase: gldA.
* (S)-2-Aminobutanoate <=> 2-Oxobutanoate. (S)-2-Aminobutanoate + 2-Oxoglutarate <=> 2-Oxobutanoate + L-Glutamate (R10991, EC 2.6.1.42). Catalysed by branched-chain amino acid aminotransferase: ACH33_04265, ACH33_11580.
* Acyl-[acyl-carrier protein] <=> Acyl phosphate. Acyl-[acyl-carrier protein] + Orthophosphate <=> Acyl phosphate + Acyl-carrier protein (R12240, EC 2.3.1.274). Catalysed by phosphate acyltransferase: ACH33_07055.
* Acyl-[acyl-carrier protein] + Malonyl-[acyl-carrier protein] <=> 3-Oxoacyl-[acyl-carrier protein] + CO2 + Acyl-carrier protein (R02768, EC 2.3.1.179). Catalysed by 3-oxoacyl-[acyl-carrier-protein] synthase II: ACH33_04595, ACH33_07080, ACH33_08040.

Other genes on the map:
* ACH33_03760: hypothetical protein [K00404; EC 7.1.1.9]
* ACH33_04025: hypothetical protein [K00404; EC 7.1.1.9]
* ACH33_03755: hypothetical protein [K00405]
* ACH33_04030: hypothetical protein [K00405]
* ACH33_01490: ATP synthase subunit A [K02108]
* ACH33_01500: ATP synthase F0F1 subunit B [K02109]
* ACH33_01495: ATP synthase F0F1 subunit C [K02110]
* ACH33_01510: ATP synthase subunit alpha [K02111; EC 7.1.2.2, 7.2.2.1]
* ACH33_01520: ATP synthase subunit beta [K02112; EC 7.1.2.2, 7.2.2.1]
* ACH33_01505: ATP synthase subunit delta [K02113]
* ACH33_01525: ATP synthase F1 subunit epsilon [K02114]
* ACH33_01515: ATP F0F1 synthase subunit gamma [K02115]
* ACH33_02785: cytochrome ubiquinol oxidase subunit I [K02274; EC 7.1.1.9]
* ACH33_02780: hypothetical protein [K02275; EC 7.1.1.9]
* ACH33_00670: cytochrome o ubiquinol oxidase subunit III [K02299]
* ACH33_00675: cytochrome o ubiquinol oxidase subunit IV [K02300]
* ACH33_12740: glucosamine-6-phosphate deaminase [K02564; EC 3.5.99.6]
* ACH33_13800: hypothetical protein [K03693]
* ACH33_03495: NADH dehydrogenase [K03885; EC 1.6.5.9]
* ACH33_09690: hypothetical protein [K03885; EC 1.6.5.9]
* ACH33_12260: menaquinol-cytochrome C reductase [K03886; EC 7.1.1.8]
* ACH33_12255: cytochrome b6 [K03887; EC 7.1.1.8]
* ACH33_00330: hypothetical protein [K07258; EC 3.4.16.4]
* ACH33_11155: hypothetical protein [K07258; EC 3.4.16.4]
* ACH33_12765: peptidase S11 [K07258; EC 3.4.16.4]
* ACH33_12900: D-alanyl-D-alanine carboxypeptidase [K07258; EC 3.4.16.4]
* ACH33_14045: hypothetical protein [K07258; EC 3.4.16.4]
* ACH33_05800: peptidase [K07260; EC 3.4.17.14]
* ACH33_06700: stage V sporulation protein D [K08384]
* ACH33_14210: hypothetical protein [K12555; EC 2.4.99.28, 3.4.16.4]
* ACH33_03455: Crp/Fnr family transcriptional regulator [K16937; EC 1.8.5.2]
* ACH33_01165: carboxypeptidase [K21464; EC 2.4.99.28, 3.4.16.4]

Name of this pathway: Metabolic pathways - Aneurinibacillus sp. XH2
KEGG pathway anx01100

Modules complete in this genome:
* Lysine biosynthesis, DAP aminotransferase pathway, aspartate => lysine (M00527)
* Valine/isoleucine biosynthesis, pyruvate => valine / 2-oxobutanoate => isoleucine (M00019)
* Cysteine biosynthesis, serine => cysteine (M00021)
* Shikimate pathway, phosphoenolpyruvate + erythrose-4P => chorismate (M00022)
* Tetrahydrofolate biosynthesis, GTP => THF (M00126)
* C10-C20 isoprenoid biosynthesis, bacteria (M00364)
* Ornithine biosynthesis, glutamate => ornithine (M00028)
* De novo purine biosynthesis, PRPP + glutamine => IMP (M00048)
* Adenine ribonucleotide biosynthesis, IMP => ADP,ATP (M00049)
* Guanine ribonucleotide biosynthesis, IMP => GDP,GTP (M00050)
* Pyrimidine ribonucleotide biosynthesis, UMP => UDP/UTP,CDP/CTP (M00052)
* Deoxyribonucleotide biosynthesis, ADP/GDP/CDP/UDP => dATP/dGTP/dCTP/dUTP (M00053)
* beta-Oxidation, acyl-CoA synthesis (M00086)
* Polyamine biosynthesis, arginine => agmatine => putrescine => spermidine (M00133)
* Histidine degradation, histidine => N-formiminoglutamate => glutamate (M00045)
* Citrate cycle, first carbon oxidation, oxaloacetate => 2-oxoglutarate (M00010)
* Citrate cycle, second carbon oxidation, 2-oxoglutarate => oxaloacetate (M00011)
* Glyoxylate cycle (M00012)
* Glycolysis, core module involving three-carbon compounds (M00002)
* Gluconeogenesis, oxaloacetate => fructose-6P (M00003)
* PRPP biosynthesis, ribose-5P => PRPP (M00005)
* NAD biosynthesis, aspartate => quinolinate => NAD (M00115)
* Lysine biosynthesis, acetyl-DAP pathway, aspartate => lysine (M00525)
* Pentose phosphate pathway, non-oxidative phase, fructose-6P => ribose-5P (M00007)
* Citrate cycle (TCA cycle, Krebs cycle) (M00009)
* Proline biosynthesis, glutamate => proline (M00015)
* Threonine biosynthesis, aspartate => homoserine => threonine (M00018)
* Coenzyme A biosynthesis, pantothenate => CoA (M00120)
* Cobalamin biosynthesis, cobyrinate a,c-diamide => cobalamin (M00122)
* Biotin biosynthesis, pimeloyl-ACP/CoA => biotin (M00123)
* C5 isoprenoid biosynthesis, non-mevalonate pathway (M00096)
* Glycine cleavage system (M00621)
* Isoleucine biosynthesis, threonine => 2-oxobutanoate => isoleucine (M00570)
* F-type ATPase, prokaryotes and chloroplasts (M00157)
* Biotin biosynthesis, BioW pathway, pimelate => pimeloyl-CoA => biotin (M00577)
* Leucine biosynthesis, 2-oxoisovalerate => 2-oxoisocaproate (M00432)
* Fatty acid biosynthesis, initiation (M00082)
* Pyruvate oxidation, pyruvate => acetyl-CoA (M00307)
* Phosphatidylethanolamine (PE) biosynthesis, PA => PS => PE (M00093)
* Arginine biosynthesis, ornithine => arginine (M00844)
* Lipoic acid biosynthesis, plants and bacteria, octanoyl-ACP => dihydrolipoyl-E2/H (M00881)
* Lipoic acid biosynthesis, animals and bacteria, octanoyl-ACP => dihydrolipoyl-H => dihydrolipoyl-E2 (M00883)
* Molybdenum cofactor biosynthesis, GTP => molybdenum cofactor (M00880)
* Proline degradation, proline => glutamate (M00970)
* Proline metabolism (M00972)
* Heme biosynthesis, bacteria, glutamyl-tRNA => coproporphyrin III => heme (M00926)
* UDP-GlcNAc biosynthesis, prokaryotes, Fru-6P => UDP-GlcNAc (M00909)
* Pyridoxal phosphate biosynthesis, R5P + glyceraldehyde-3P + glutamine => pyridoxal-P (M00916)
* Thiamine salvage pathway, HMP/HET => TMP (M00899)
* UDP-MurNAc biosynthesis, Fru-6P => UDP-MurNAc (M00995)
* PreQ1 biosynthesis, GTP => 7-Aminomethyl-7-deazaguanine (M00988)
* UDP-GlcA/GalA biosynthesis, UDP-Glc => UDP-GlcA => UDP-GalA (M00999)
* UDP-ManNAcA biosynthesis, UDP-GlcNAc => UDP-ManNAcA (M01014)
* GDP-Man biosynthesis, Fru-6P => GDP-Man (M01000)
* GDP-D-Rha biosynthesis, GDP-Man => GDP-D-Rha (M01018)
